One subsystem of AGORA2 Escherichia coli NE037, a genome-scale metabolic model of Escherichia coli NE037, version 2.01: 6 reactions and 2 genes.

1. 7-alpha-hydroxysteroid dehydrogenase
   Cholate + NAD+ <=> 3alpha,12alpha-Dihydroxy-7-oxo-5beta-cholanate + H+ + NADH  (cytosol)

2. 7-alpha hydroxysteroid dehydrogenase, NAD+ dependent, cholate specific, periplasmatic
   Cholate [periplasm] + NAD+ [cytosol] <=> 3alpha,12alpha-Dihydroxy-7-oxo-5beta-cholanate [periplasm] + H+ [cytosol] + NADH [cytosol]

3. 7-alpha hydroxysteroid dehydrogenase, NAD+ dependent, chenodeoxycholate specific, periplasmatic
   chenodeoxycholate [periplasm] + NAD+ [cytosol] <=> 7-Dehydrochenodeoxycholate [periplasm] + H+ [cytosol] + NADH [cytosol]

4. Glycodeoxycholate hydrolysis by bile salt hydrolase (EC 3.5.1.24), periplasmatic
   Glycodeoxycholic Acid + H2O => deoxycholic acid + Glycine + H+  (periplasm)

5. rxn03289
   3alpha,7alpha,12alpha,24-Tetrahydroxy-5beta-cholestanoyl-CoA + NAD+ <=> 3alpha,7alpha,12alpha-trihydroxy-24-oxo-5beta-cholestan-26-oyl-CoA(4-) + H+ + NADH  (cytosol)
   Genes: BE98_RS18860 or BE98_RS27195

6. Taurodeoxycholate hydrolysis by bile salt hydrolase (EC 3.5.1.24), periplasmatic
   H2O + Taurodeoxycholic acid => deoxycholic acid + Taurine  (periplasm)

Genes: BE98_RS18860, BE98_RS27195

Subsystem: Bile acid metabolism